One subsystem of GCA_000742135.1 (dienerlab/2026_strain_course), a genome-scale metabolic model of an organism or community that the file does not name: 6 reactions and 6 genes.

reaction | equation | compartment | EC | gene rule | PMID
(R)-3-Hydroxytetradecanoly-[acyl-carrier-protein]:UDP-N-acetyl-glucosamine 3-O-(3-hydroxytetradecanoyl)transferase | UDP-N-acetylglucosamine + HMA => UDP-3-O-(beta-hydroxymyristoyl)-N-acetylglucosamine + ACP | cytosol | 2.3.1.129 | KN046818_1_651 | -
UDP-3-O-[(3R)-3-hydroxymyristoyl]-N-acetylglucosamine amidohydrolase | H2O + UDP-3-O-(beta-hydroxymyristoyl)-N-acetylglucosamine <=> Acetate + UDP-3-O-(beta-hydroxymyristoyl)-D-glucosamine | cytosol | 3.5.1.108 | KN046818_1_557 | -
(3R)-3-hydroxymyristoyl-[acyl-carrier protein]:UDP-3-O-[(3R)-3-hydroxymyristoyl]-alpha-D-glucosamine N-acetyltransferase | UDP-3-O-(beta-hydroxymyristoyl)-D-glucosamine + HMA => H+ + UDP-2,3-bis(3-hydroxytetradecanoyl)glucosamine + ACP | cytosol | 2.3.1.191 | KN046818_1_649 | -
UDP-2,3-bis[(3R)-3-hydroxymyristoyl]-alpha-D-glucosamine 2,3-bis[(3R)-3-hydroxymyristoyl]-beta-D-glucosaminyl 1-phosphate phosphohydrolase | H2O + UDP-2,3-bis(3-hydroxytetradecanoyl)glucosamine => 2 H+ + UMP + Lipid X | cytosol | 3.6.1.54 | KN046818_1_955 | -
UDP-2,3-bis(3-hydroxytetradecanoyl)glucosamine:2,3-bis-(3-hydroxytetradecanoyl)-alpha-D-glucosaminyl-1-phosphate 2,3-bis(3-hydroxytetradecanoyl)-glucosaminyltransferase | UDP-2,3-bis(3-hydroxytetradecanoyl)glucosamine + Lipid X <=> UDP + Lipid A disaccharide | cytosol | 2.4.1.182 | KN046818_1_652 | -
ATP:2,3,2',3'-tetrakis(3-hydroxytetradecanoyl)-D-glucosaminyl-beta-D-1,6-glucosaminyl-alpha-phosphate 4-O'-phosphotransferase | ATP + Lipid A disaccharide => H+ + ADP + Lipid IV(A) | cytosol | 2.7.1.130 | KN046818_1_1419 | -

Subsystem: lipid IVA biosynthesis (generic)